Sphingolipid metabolism in Streptococcus mutans 5SM3
Subsystem of AGORA2 Streptococcus mutans 5SM3, a genome-scale metabolic model of Streptococcus mutans 5SM3, version 2.01. It holds 3 reactions and 1 gene.

1. N-Acetyl-D-galactosaminyl-(N-acetylneuraminyl)-D-galactosyl-D-glucosylceramide Hydrolase
   N-Acetyl-D-galactosaminyl-1,4-beta-N-acetylneuraminyl-2,3-alpha-D- galactosyl-1,4-beta-D-glucosylceramide + H2O <=> N-acetylneuraminate + GA2  (cytosol)
   Genes: SMU50_RS07380

2. (N-Acetylneuraminyl)-D-galactosyl-D-glucosylceramide hydrolase
   beta-D-Galactosyl-1,4-beta-D-glucosylceramide + N-acetylneuraminate <=> alpha-N-acetylneuraminosyl-(2->3)-beta-D-galactosyl-(1->4)-beta-D-glucosylceramide(1-) + H2O  (cytosol)
   Genes: SMU50_RS07380

3. Sialidase, Cytosol (Neu2)
   N-acetylneuraminosyl-D-galactosyl-N-acetyl-D-galactosaminyl-(N-acetylneuraminosyl)-D-galactosyl-D-glucosylceramide dianion + H2O => N-acetylneuraminate + ganglioside GM1  (cytosol)
   Genes: SMU50_RS07380